One subsystem of reduced_model_WT_P2_Bio141_with_exchange_reactions (LewisLabUCSD/iCHO3K), a genome-scale metabolic model of an organism or community that the file does not name: 6 reactions and 19 genes.

1. Apo-Ai Protein Assembly
   17 l-argininium(1+) + 16 l-aspartate(1-) + 801 atp c10h12n5o13p3 + 5 l-asparagine + 1068 h2o + 19 l-glutamine + 30 l-glutamate(1-) + 23 l-alanine + 10 l-proline + 4 l-methionine + 6 l-histidine + 16 l-serine + 11 glycine + 12 l-threonine + 41 l-leucine + 22 l-lysinium(1+) + 8 l-phenylalanine + 5 l-tryptophan + 7 l-tyrosine + 15 l-valine -> 801 phosphate + 801 adp c10h12n5o10p2 + apoa1  (cytosol)
   Genes: Bmp1 or Apoa1

2. Acp Protein Assembly
   3 l-alanine + 3 glycine + l-asparagine + 348 h2o + 13 l-aspartate(1-) + 9 l-glutamate(1-) + l-argininium(1+) + 5 l-proline + 348 atp c10h12n5o13p3 + 3 l-glutamine + 3 l-serine + l-threonine + l-cysteine + 5 l-methionine + 3 l-phenylalanine + 4 l-tyrosine + 8 l-isoleucine + 10 l-leucine + 7 l-lysinium(1+) + 6 l-valine + l-histidine -> 261 adp c10h12n5o10p2 + 261 phosphate + 87 amp c10h12n5o7p + 87 diphosphate + mitoapo-acp  (mitochondrion)
   Genes: Ndufab1

3. T9 Protein Assembly
   27 l-argininium(1+) + 45 l-aspartate(1-) + 2792 atp c10h12n5o13p3 + 34 l-asparagine + 2792 h2o + 17 l-glutamine + 42 l-glutamate(1-) + 61 l-alanine + 32 l-proline + 10 l-methionine + 19 l-histidine + 41 l-serine + 52 glycine + 30 l-threonine + 40 l-cysteine + 15 l-isoleucine + 65 l-leucine + 58 l-lysinium(1+) + 28 l-phenylalanine + 8 l-tryptophan + 26 l-tyrosine + 48 l-valine -> 698 amp c10h12n5o7p + 698 diphosphate + 2094 phosphate + 2094 adp c10h12n5o10p2 + apotransferin  (cytosol)
   Genes: Tfrc

4. Glycogenin Protein Assembly
   12 l-argininium(1+) + 26 l-aspartate(1-) + 1400 atp c10h12n5o13p3 + 12 l-asparagine + 1400 h2o + 14 l-glutamine + 15 l-glutamate(1-) + 22 l-alanine + 15 l-proline + 8 l-methionine + 9 l-histidine + 31 l-serine + 18 glycine + 25 l-threonine + 6 l-cysteine + 12 l-isoleucine + 39 l-leucine + 18 l-lysinium(1+) + 20 l-phenylalanine + 7 l-tryptophan + 13 l-tyrosine + 28 l-valine -> 350 amp c10h12n5o7p + 350 diphosphate + 1050 phosphate + 1050 adp c10h12n5o10p2 + primed glycogenin (glycogenin-8[1,4-glc])  (cytosol)
   Genes: Gyg1

5. Lipid droplet formation
   0.0024 1-alkyl 2-acylglycerol 3-phosphocholine + 0.005 chsterol c + 0.19 Diacylglycerol + 0.0014 lysophosphatidylethanolamine + 0.0016 1-phosphatidyl-1d-myo-inositol(1-) + 0.0092 phosphatidylcholine + 0.0034 phosphatidylethanolamine + 0.0002 phosphatidylserine + 0.0004 sphingomyelin betaine + 0.34 cholesterol ester + 0.44 triacylglycerol-ld-pool + 0.0006 lysophosphatidylcholine + 0.005 r total 2 position + 0.0008 1-alkenyl 2-acylglycerol 3-phosphoethanolamine plasmalogen -> lipid-droplet  (cytosol)
   Genes: Plin3 or Fitm1 or Plin2 or Plin4 or Plin1 or Bscl2 or Cidea or Fitm2

6. Lipid droplet degradation
   lipid-droplet -> 0.0024 1-alkyl 2-acylglycerol 3-phosphocholine + 0.005 chsterol c + 0.19 Diacylglycerol + 0.0014 lysophosphatidylethanolamine + 0.0016 1-phosphatidyl-1d-myo-inositol(1-) + 0.0092 phosphatidylcholine + 0.0034 phosphatidylethanolamine + 0.0002 phosphatidylserine + 0.0004 sphingomyelin betaine + 0.34 cholesterol ester + 0.44 triacylglycerol-ld-pool + 0.0006 lysophosphatidylcholine + 0.005 r total 2 position + 0.0008 1-alkenyl 2-acylglycerol 3-phosphoethanolamine plasmalogen  (cytosol)
   Genes: Prkaca or Prkacb or Fabp4 or Ppp1ca or Ppp1cc or Ppp1cb

Genes: Bmp1, Apoa1, Plin3, Fitm1, Plin2, Plin4, Plin1, Bscl2, Cidea, Fitm2, Prkaca, Prkacb, Fabp4, Ppp1ca, Ppp1cc, Ppp1cb, Ndufab1, Tfrc, Gyg1

Subsystem: PROTEIN ASSEMBLY